blankName (saracardoso/Metabolic_Models): Glycosylphosphatidylinositol (GPI)-anchor biosynthesis
Organism: Homo sapiens
29 reactions and 25 genes.

reaction | equation | compartment | EC | gene rule | PMID
MAR08379 | PI pool + UDP-N-acetylglucosamine → H+ + N-acetyl-D-glucosaminylphosphatidylinositol + UDP | cytosol | 2.4.1.198 | (PIGQ and PIGH and PIGC and PIGA) or HERC3 or PYURF or PIGP or PIGY | -
MAR08380 | H2O + N-acetyl-D-glucosaminylphosphatidylinositol → 6-(alpha-D-glucosaminyl)-1-phosphatidyl-1D-myo-inositol + acetate | cytosol | 3.5.1.89 | PIGL | -
MAR08381 | 6-(alpha-D-glucosaminyl)-1-phosphatidyl-1D-myo-inositol + palmitoyl-CoA → CoA + glucosaminyl-acylphosphatidylinositol | cytosol | 2.3.-.- | PIGW | -
MAR07185 | PI pool + UDP-N-acetylglucosamine → H+ + N-acetyl-D-glucosaminylphosphatidylinositol + UDP | endoplasmic reticulum | 2.4.1.198 | (PIGQ and PIGH and PIGC and PIGA) or HERC3 or PYURF or PIGP or PIGY | -
MAR07186 | H2O + N-acetyl-D-glucosaminylphosphatidylinositol → 6-(alpha-D-glucosaminyl)-1-phosphatidyl-1D-myo-inositol + acetate | endoplasmic reticulum | 3.5.1.89 | PIGL | -
MAR07187 | 6-(alpha-D-glucosaminyl)-1-phosphatidyl-1D-myo-inositol + palmitoyl-CoA → CoA + glucosaminyl-acylphosphatidylinositol | endoplasmic reticulum | 2.3.-.- | PIGW | -
MAR08383 | dolichyl-phosphate-D-mannose + glucosaminyl-acylphosphatidylinositol → dolichyl-phosphate + H+ + mgacpail heparan sulfate | endoplasmic reticulum | 2.4.1.- | PIGM and PIGX | -
MAR08384 | dolichyl-phosphate-D-mannose + mgacpail heparan sulfate → dolichyl-phosphate + H+ + m2gacpail heparan sulfate | endoplasmic reticulum | 2.4.1.- | PIGV | -
MAR08385 | dolichyl-phosphate-D-mannose + m2gacpail heparan sulfate → dolichyl-phosphate + H+ + m3gacpail heparan sulfate | endoplasmic reticulum | 2.4.1.- | PIGB | -
MAR08393 | m3gacpail heparan sulfate + PE-LD pool → 1,2-diacylglycerol-LD-PE pool + em3gacpail heparan sulfate | endoplasmic reticulum | - | PIGF or PIGO or PIGG | - Closed in the default model.
MAR08395 | em3gacpail heparan sulfate + PE-LD pool → 1,2-diacylglycerol-LD-PE pool + emem2gacpail heparan sulfate | endoplasmic reticulum | - | PIGF or PIGG | - Closed in the default model.
MAR08399 | emem2gacpail heparan sulfate + PE-LD pool → 1,2-diacylglycerol-LD-PE pool + gpi heparan sulfate | endoplasmic reticulum | 2.7.-.- | PIGN | - Closed in the default model.
MAR08404 | glycophosphatidylinositol-(GPI)-anchored-protein-precursor + gpi heparan sulfate → gpi_prot heparan sulfate + gpi_sig | endoplasmic reticulum | - | PIGS and PIGU and PIGT and PIGK and GPAA1 | -
MAR08405 | gpi_prot heparan sulfate + H2O → dgpi_prot heparan sulfate + H+ + palmitate | endoplasmic reticulum | 3.1.-.- | PGAP1 | -
MAR08397 | em3gacpail heparan sulfate + PE-LD pool → 1,2-diacylglycerol-LD-PE pool + em2emgacpail heparan sulfate | endoplasmic reticulum | 2.7.-.- | PIGN | - Closed in the default model.
MAR08390 | dolichyl-phosphate-D-mannose + em2emgacpail heparan sulfate → dolichyl-phosphate + H+ + mem2emgacpail heparan sulfate | endoplasmic reticulum | 2.4.1.- | PIGZ | - Closed in the default model.
MAR08407 | glycophosphatidylinositol-(GPI)-anchored-protein-precursor + mem2emgacpail heparan sulfate → gpi_sig + mem2emgacpail_prot heparan sulfate | endoplasmic reticulum | - | PIGS and PIGU and PIGT and PIGK and GPAA1 | -
MAR08398 | em2emgacpail heparan sulfate + PE-LD pool → 1,2-diacylglycerol-LD-PE pool + gpi heparan sulfate | endoplasmic reticulum | - | PIGF or PIGG | -
MAR08402 | em2emgacpail heparan sulfate + glycophosphatidylinositol-(GPI)-anchored-protein-precursor → em2emgacpail_prot heparan sulfate + gpi_sig | endoplasmic reticulum | - | PIGS and PIGU and PIGT and PIGK and GPAA1 | -
MAR08403 | em2emgacpail_prot heparan sulfate + H2O → dem2emgacpail_prot heparan sulfate + H+ + palmitate | endoplasmic reticulum | 3.1.-.- | PGAP1 | -
MAR08394 | m3gacpail heparan sulfate + PE-LD pool → 1,2-diacylglycerol-LD-PE pool + m2emgacpail heparan sulfate | endoplasmic reticulum | 2.7.-.- | PIGN | - Closed in the default model.
MAR08389 | dolichyl-phosphate-D-mannose + m2emgacpail heparan sulfate → dolichyl-phosphate + H+ + m3emgacpail heparan sulfate | endoplasmic reticulum | 2.4.1.- | PIGZ | -
MAR08401 | m3emgacpail heparan sulfate + PE-LD pool → 1,2-diacylglycerol-LD-PE pool + mem2emgacpail heparan sulfate | endoplasmic reticulum | - | PIGF or PIGO or PIGG | -
MAR08396 | m2emgacpail heparan sulfate + PE-LD pool → 1,2-diacylglycerol-LD-PE pool + em2emgacpail heparan sulfate | endoplasmic reticulum | - | PIGF or PIGO or PIGG | -
MAR08406 | glycophosphatidylinositol-(GPI)-anchored-protein-precursor + m3gacpail heparan sulfate → gpi_sig + m3gacpail_prot heparan sulfate | endoplasmic reticulum | - | PIGS and PIGU and PIGT and PIGK and GPAA1 | -
MAR08392 | m2gacpail heparan sulfate + PE-LD pool → 1,2-diacylglycerol-LD-PE pool + memgacpail heparan sulfate | endoplasmic reticulum | 2.7.-.- | PIGN | - Closed in the default model.
MAR08388 | dolichyl-phosphate-D-mannose + memgacpail heparan sulfate → dolichyl-phosphate + H+ + m2emgacpail heparan sulfate | endoplasmic reticulum | 2.4.1.- | PIGB | -
MAR08391 | mgacpail heparan sulfate + PE-LD pool → 1,2-diacylglycerol-LD-PE pool + emgacpail heparan sulfate | endoplasmic reticulum | 2.7.-.- | PIGN | -
MAR08387 | dolichyl-phosphate-D-mannose + emgacpail heparan sulfate → dolichyl-phosphate + H+ + memgacpail heparan sulfate | endoplasmic reticulum | 2.4.1.- | PIGV | -